ModelinRefCondition_ump (SystemsBioinformatics/cbmpy): Nitrogen metabolism
Organism: an organism or community that the file does not name
5 reactions.
The model file names no subsystems; reactions are grouped by the subsystem or pathway that their identifiers have in BiGG, VMH, KEGG or MetaCyc, so a group may be only a fragment of its pathway.

- 2 H+ + 2 Reduced ferredoxin + Nitrate => H2O + 2 Oxidized ferredoxin + Nitric acid in the cytosol. ferredoxin-nitrate reductase (EC 1.7.7.2), no gene assigned.
- 8 H+ + 6 Reduced ferredoxin + Nitric acid => 2 H2O + Ammonium + 6 Oxidized ferredoxin in the cytosol. Ferredoxin-Nitrite Reductase (EC 1.7.7.1), no gene assigned.
- 3 H+ + Bicarbonate + Cyanate => 2 CO2 + Ammonium in the cytosol. Cyanate aminohydrolase (EC 4.2.1.104), no gene assigned.
- 2 H+ + 2-Oxoglutarate + L-Glutamine + 2 Reduced ferredoxin => 2 L-Glutamate + 2 Oxidized ferredoxin in the cytosol. L-glutamate_ferredoxin oxidoreductase (EC 1.4.7.1), no gene assigned.
- NADH + CO2 + Ammonium + 5,10-Methylenetetrahydrofolate => NAD+ + 5,6,7,8-Tetrahydrofolate + Glycine in the cytosol. glycine cleavage system, cytosol (EC 1.4.4.2, 1.8.1.4, 2.1.2.10), no gene assigned.